Path2Models BMID000000140740: Dioxin degradation
Organism: Burkholderia mallei (strain NCTC 10229)
8 reactions and 15 genes.
The model assigns no subsystems; reactions are grouped by the KEGG pathway of their KEGG reaction, so a group may be only a fragment of its pathway. Arrows are two-way because the pipeline did not curate directions.

- H(+) + NADH(2-) + biphenyl + dioxygen <-> (1S,2R)-3-phenylcyclohexa-3,5-diene-1,2-diol + NAD(+) in the intracellular. biphenyl,NADH2:oxygen oxidoreductase (2,3-hydroxylating) (EC 1.14.12.18), encoded by BMA10229_0585 or BMA10229_0597 or BMA10229_1577 or BMA10229_1578.
- H(+) + biphenyl + dioxygen + NADPH <-> (1S,2R)-3-phenylcyclohexa-3,5-diene-1,2-diol + NADP(+) in the intracellular. biphenyl,NADH:oxygen oxidoreductase (2,3-hydroxylating) (EC 1.14.12.18), encoded by BMA10229_0585 or BMA10229_0597 or BMA10229_1577 or BMA10229_1578.
- H(+) + dioxygen + NADPH + 4-chlorobiphenyl <-> NADP(+) + (1S,2R)-3-(4-chlorophenyl)cyclohexa-3,5-diene-1,2-diol in the intracellular. R05262 (EC 1.14.12.18), encoded by BMA10229_0585 or BMA10229_0597 or BMA10229_1577 or BMA10229_1578.
- H(+) + NADH(2-) + dioxygen + 4-chlorobiphenyl <-> (1S,2R)-3-(4-chlorophenyl)cyclohexa-3,5-diene-1,2-diol + NAD(+) in the intracellular. biphenyl,NADH:oxygen oxidoreductase (2,3-hydroxylating) (EC 1.14.12.18), encoded by BMA10229_0585 or BMA10229_0597 or BMA10229_1577 or BMA10229_1578.
- H(+) + NADH(2-) + acetyl-CoA(4-) <-> CoA + acetaldehyde + NAD(+) in the intracellular. acetaldehyde:NAD+ oxidoreductase (CoA-acetylating) (EC 1.2.1.10), encoded by MetaCyc_GJI8_4244_MONOMER or MetaCyc_GJI8_4339_MONOMER or MetaCyc_GJI8_4877_MONOMER or MetaCyc_GJI8_4995_MONOMER or MetaCyc_GJI8_5598_MONOMER or MetaCyc_GJI8_1552_MONOMER or MetaCyc_GJI8_2481_MONOMER or MetaCyc_GJI8_3006_MONOMER.
- pyruvate + acetaldehyde <-> 4-hydroxy-2-oxopentanoate in the intracellular. 4-hydroxy-2-oxopentanoate pyruvate-lyase (acetaldehyde-forming) (EC 4.1.3.39), encoded by MetaCyc_GJI8_1220_MONOMER.
- H2O + 2-Hydroxy-2,4-pentadienoate <-> 4-hydroxy-2-oxopentanoate in the intracellular. R02601 (EC 4.2.1.-, 4.2.1.80), encoded by MetaCyc_GJI8_3513_MONOMER.
- (3E)-2-oxohex-3-enedioate <-> (3E)-2-oxohex-3-enedioate in the intracellular. R03966 (EC 5.3.2.-, 5.3.2.6), encoded by BMA10229_1669.

Genes: BMA10229_1669, BMA10229_0585, BMA10229_0597, BMA10229_1577, BMA10229_1578, MetaCyc_GJI8_4244_MONOMER, MetaCyc_GJI8_4339_MONOMER, MetaCyc_GJI8_4877_MONOMER, MetaCyc_GJI8_4995_MONOMER, MetaCyc_GJI8_5598_MONOMER, MetaCyc_GJI8_1552_MONOMER, MetaCyc_GJI8_2481_MONOMER, MetaCyc_GJI8_3006_MONOMER, MetaCyc_GJI8_1220_MONOMER, MetaCyc_GJI8_3513_MONOMER